1261071.4 (emmamglass/bacterialvaginosis_interactions): Glyoxylate and dicarboxylate metabolism
Organism: Gardnerella vaginalis JCP8522
3 reactions and 5 genes.
The model file names no subsystems; reactions are grouped by the subsystem or pathway that their identifiers have in BiGG, VMH, KEGG or MetaCyc, so a group may be only a fragment of its pathway.
Identifiers like gvh:HMPREF9231_0751 are KEGG genes, often of other species, which seem to stand in for this genome's matching genes.

- 2-Phosphoglycolate + H2O => Glycolate + Phosphate in the cytosol. Phosphoglycolate Phosphatase, Glyoxysomal (EC 3.1.3.18), encoded by gvh:HMPREF9231_0751 or cgy:CGLY_10085 or acac:EYQ97_09225.
- 1,2-Ethanediol + NAD <=> NADH + H+ + Glycolaldehyde in the cytosol. 1,2-Ethanediol:Nad+ Oxidoreductase (EC 1.1.1.77), encoded by gvh:HMPREF9231_0868.
- H2O + 10-Formyltetrahydrofolate <=> Formate + H+ + Tetrahydrofolate in the cytosol. Formyltetrahydrofolate Hydrolase (EC 3.5.1.10), encoded by hae:halTADL_3051.

Genes: gvh:HMPREF9231_0751, cgy:CGLY_10085, acac:EYQ97_09225, gvh:HMPREF9231_0868, hae:halTADL_3051